Path2Models BMID000000141264: Styrene degradation
Organism: Acetobacter pasteurianus IFO 3283-12
2 reactions and 2 genes.
The model assigns no subsystems; reactions are grouped by the KEGG pathway of their KEGG reaction, so a group may be only a fragment of its pathway. Arrows are two-way because the pipeline did not curate directions.

1. Phenylacetaldehyde:NAD+ oxidoreductase, EC 1.2.1.39, 1.2.1.5
   H2O + phenylacetaldehyde + NAD(+) <-> 2 H(+) + NADH(2-) + phenylacetate  (intracellular)
   Genes: APA12_22090
   KEGG R02536

2. Acrylonitrile aminohydrolase, EC 3.5.5.1, 3.5.5.5, 3.5.5.7
   H(+) + 2 H2O + acrylonitrile <-> H(+) + acrylate + NH4(+)  (intracellular)
   Genes: APA12_41660
   KEGG R05358